# Nitrogen cycle - Turneriella parva
KEGG pathway tpx01310
Organism: Turneriella parva (Prokaryotes > Bacteria > Spirochaetota > Turneriella)
Derived from the reference map by orthology, which does not show that the pathway is active here.
Class: Pathway map

Reactions
* Nitrite => Nitric oxide. Nitric oxide + H2O + Ferricytochrome c <=> Nitrite + Ferrocytochrome c + H+ (R00783, EC 1.7.2.1). Catalysed by nitrite reductase (NO-forming): Turpa_2099.
* Nitrite => Nitric oxide. Nitric oxide + H2O + Oxidized azurin <=> Nitrite + Reduced azurin + H+ (R00785, EC 1.7.2.1). Catalysed by nitrite reductase (NO-forming): Turpa_2099.
